Thiobacillus denitrificans ATCC 25259 SEED model (ModelSEED/ProjectNotebooks): Coenzyme B12 biosynthesis
Organism: Thiobacillus denitrificans ATCC 25259
7 reactions and 4 genes.

reaction | equation | compartment | EC | gene rule | PMID
ATP:cobinamide Cobeta-adenosyltransferase | ATP + Cobinamide <-> Triphosphate + Adenosyl cobinamide | cytosol | 2.5.1.17 | peg.2793 | -
cob(I)alamin adenosyltransferase | ATP + Cbl <-> Calomide + Triphosphate | cytosol | 2.5.1.17 | peg.2793 | -
Adenosyl cobinamide kinase | ATP + Adenosyl cobinamide <-> ADP + H+ + Adenosyl cobinamide phosphate | cytosol | 2.7.1.156 | peg.2788 | -
adenosylcobyric acid:(R)-1-aminopropan-2-yl phosphate ligase | ATP + (R)-1-Aminopropan-2-yl phosphate + Adenosylcobyric acid <-> ADP + Phosphate + 2 H+ + Adenosyl cobinamide phosphate | cytosol | 6.3.1.10 | peg.2791 | -
rxn04413 | GTP + Adenosyl cobinamide <-> GDP + H+ + Adenosyl cobinamide phosphate | cytosol | 2.7.1.156 | peg.2788 | -
adenosylcobyric acid:(R)-1-aminopropan-2-ol ligase (ADP-forming) | ATP + 1-Aminopropan-2-ol + Adenosylcobyric acid <-> ADP + Phosphate + H+ + Adenosyl cobinamide | cytosol | 6.3.1.10 | peg.2791 | -
cob(II)yrinic acid-a,c-diamide:FMN oxidoreductase | flavin_mononucleotide reduced_C17H22N4O9P + 2 Cob(II)yrinate diamide <-> FMN + 2 H+ + 2 Cob(I)yrinate diamide | cytosol | 1.16.8.1 | peg.2792 | -

Genes: peg.2793, peg.2788, peg.2791, peg.2792